De Novo Triacylglycerol Biosynthesis TG(15:0/15:0/22:5(7Z,10Z,13Z,16Z,19Z)) (SMP0064767, PW065777)

Organism: Mus musculus
Category: Metabolic

Summary
A triglyceride (TG, triacylglycerol, TAG, or triacylglyceride) is an ester derived from glycerol and three fatty acids. Triglycerides are the main constituents of body fat in humans and other animals, as well as vegetable fat. They are also present in the blood to enable the bidirectional transference of adipose fat and blood glucose from the liver, and are a major component of human skin oils (Wikipedia). De novo biosynthesis of triglycerides is also known as the phosphatidic acid pathway, and it is mainly associated with the liver and adipose tissue. All membrane-localized enzymes are coloured dark green in the image. First, dihydroxyacetone phosphate (or glycerone phosphate) from glycolysis is used by the cytosolic enzyme glycerol-3-phosphate dehydrogenase [NAD(+)] to synthesize sn-glycerol 3-phosphate. Second, the mitochondrial outer membrane enzyme glycerol-3-phosphate acyltransferase esterifies an acyl-group to the sn-1 position of sn-glycerol 3-phosphate to form 1-acyl-sn-glycerol 3-phosphate (lysophosphatidic acid or LPA). The next three steps are localized to the endoplasmic reticulum membrane. The enzyme 1-acyl-sn-glycerol-3-phosphate acyltransferase converts LPA into phosphatidic acid (1,2-diacyl-sn-glycerol 3-phosphate) by esterifying an acyl-group to the sn-2 position of the glycerol backbone. Next, magnesium-dependent phosphatidate phosphatase catalyzes the conversion of phosphatidic acid into diacylglycerol. Last, the enzyme diacylglycerol O-acyltransferase synthesizes triacylglycerol from diacylglycerol and a fatty acyl-CoA.

Reactions and transport
1. NADH + Dihydroxyacetone phosphate + Hydrogen Ion => NAD + Glycerol 3-phosphate; catalysed by Glycerol-3-phosphate dehydrogenase [NAD(+)], cytoplasmic (Gpd1)
2. Pentadecanoyl-CoA + Glycerol 3-phosphate => Coenzyme A + LPA(15:0/0:0); catalysed by Glycerol-3-phosphate acyltransferase 1, mitochondrial (Gpam)
3. Transport: LPA(15:0/0:0) [Mitochondrial Outer Membrane] => LPA(15:0/0:0) [Endoplasmic Reticulum Membrane]
4. Pentadecanoyl-CoA + LPA(15:0/0:0) => Coenzyme A + PA(15:0/15:0); catalysed by 1-acyl-sn-glycerol-3-phosphate acyltransferase beta (Agpat2)
5. Water + PA(15:0/15:0) => Phosphate + DG(15:0/15:0/0:0); catalysed by Phosphatidate phosphatase LPIN1 (Lpin1)
6. Clupanodonoyl-CoA + DG(15:0/15:0/0:0) => Coenzyme A + TG(15:0/15:0/22:5(7Z,10Z,13Z,16Z,19Z)); catalysed by Diacylglycerol O-acyltransferase 1 (Dgat1)

Linked pathways
Glycolysis via Dihydroxyacetone phosphate

Proteins
Diacylglycerol O-acyltransferase 1 (Dgat1, Q9Z2A7); Glycerol-3-phosphate acyltransferase 1, mitochondrial (Gpam, Q61586); Phosphatidate phosphatase LPIN1 (Lpin1, Q91ZP3); 1-acyl-sn-glycerol-3-phosphate acyltransferase beta (Agpat2, Q8K3K7); Glycerol-3-phosphate dehydrogenase [NAD(+)], cytoplasmic (Gpd1, P13707)

Metabolites
Clupanodonoyl-CoA; Coenzyme A; DG(15:0/15:0/0:0); Dihydroxyacetone phosphate; Glycerol 3-phosphate; Hydrogen Ion; LPA(15:0/0:0); NAD; NADH; PA(15:0/15:0); Pentadecanoyl-CoA; Phosphate; TG(15:0/15:0/22:5(7Z,10Z,13Z,16Z,19Z)); Water